Fatty acid biosynthesis in an organism that the file does not name (part 1 of 2)
Subsystem of eciSM966 (ecModels, model), a genome-scale metabolic model of an organism that the file does not name. It holds 297 reactions and 7 genes.

1. (2E)-octadecenoyl-[acp][m]+H+[m]+NADH[m]=>NAD[m]+octadecanoyl-[acp][m] (No1) (r_0264No1)
   (2E)-octadecenoyl-[acp] [mitochondrion] + H+ [mitochondrion] + NADH [mitochondrion] + 1.382e-10 prot_W0TAW0 [cytoplasm] → NAD [mitochondrion] + octadecanoyl-[acp] [mitochondrion]
   Genes: FAS1

2. H2O[m]+octadecanoyl-[acp][m]=>ACP1[m]+stearate[m] (No1) (r_0271No1)
   H2O [mitochondrion] + octadecanoyl-[acp] [mitochondrion] + 1.382e-10 prot_W0TAW0 [cytoplasm] → ACP1 [mitochondrion] + H+ [mitochondrion] + stearate [mitochondrion]
   Genes: FAS1

3. acetyl-CoA:[acyl-carrier-protein] S-acetyltransferase (arm) (arm_r_0191)
   acetyl-CoA + ACP1 → pmet_r_0191  (mitochondrion)
   Genes: FAS1 or FAS2

4. acetyl-CoA:[acyl-carrier-protein] S-acetyltransferase (No1) (r_0191No1)
   0.0001462 prot_W0TAW0 [cytoplasm] + pmet_r_0191 [mitochondrion] → acetyl-ACP [mitochondrion] + coenzyme A [mitochondrion]
   Genes: FAS1

5. Acyl-[acyl-carrier-protein]:malonyl-[acyl-carrier-protein] C-acyltransferase (decarboxylating) (No1) (r_0199No1)
   acetyl-ACP [mitochondrion] + carboxyacetyl-ACP [mitochondrion] + 5.0413e-07 prot_W0TEG5 [cytoplasm] → acetoacetyl-[acp] [mitochondrion] + ACP1 [mitochondrion] + carbon dioxide [mitochondrion]
   Genes: CEM1

6. Malonyl-CoA:[acyl-carrier-protein] S-malonyltransferase (arm) (arm_r_0193)
   ACP1 + H+ + malonyl-CoA → pmet_r_0193  (mitochondrion)
   Genes: FAS1 or MCT1

7. Malonyl-CoA:[acyl-carrier-protein] S-malonyltransferase (No1) (r_0193No1)
   2.7778e-06 prot_W0TAW0 [cytoplasm] + pmet_r_0193 [mitochondrion] → carboxyacetyl-ACP [mitochondrion] + coenzyme A [mitochondrion]
   Genes: FAS1

8. Malonyl-CoA:[acyl-carrier-protein] S-malonyltransferase (reversible) (arm) (arm_r_0193_REV)
   carboxyacetyl-ACP + coenzyme A → pmet_r_0193_REV  (mitochondrion)
   Genes: FAS1 or MCT1

9. Malonyl-CoA:[acyl-carrier-protein] S-malonyltransferase (reversible) (No1) (r_0193_REVNo1)
   1.382e-10 prot_W0TAW0 [cytoplasm] + pmet_r_0193_REV [mitochondrion] → ACP1 [mitochondrion] + H+ [mitochondrion] + malonyl-CoA [mitochondrion]
   Genes: FAS1

10. Acetyl-CoA:carbon-dioxide ligase (ADP-forming) (reversible) (No1) (r_0203_REVNo1)
   holo-[carboxylase] [mitochondrion] + malonyl-CoA [mitochondrion] + 1.6653e-05 prot_W0TEH6 [cytoplasm] → acetyl-CoA [cytoplasm] + carboxybiotin-carboxyl-carrier protein [mitochondrion]
   Genes: ACC1

11. acetyl-CoA:[acyl-carrier-protein] S-acetyltransferase (arm) (arm_r_0190)
   acetyl-CoA + ACP1 → pmet_r_0190  (cytoplasm)
   Genes: FAS1 or FAS2

12. acetyl-CoA:[acyl-carrier-protein] S-acetyltransferase (No1) (r_0190No1)
   pmet_r_0190 + 0.0001462 prot_W0TAW0 → acetyl-ACP + coenzyme A  (cytoplasm)
   Genes: FAS1

13. Acyl-[acyl-carrier-protein]:malonyl-[acyl-carrier-protein] C-acyltransferase (decarboxylating) (No1) (r_0198No1)
   acetyl-ACP + carboxyacetyl-ACP + 5.0413e-07 prot_W0TEG5 → acetoacetyl-[acp] + ACP1 + carbon dioxide  (cytoplasm)
   Genes: CEM1

14. Malonyl-CoA:[acyl-carrier-protein] S-malonyltransferase (arm) (arm_r_0192)
   ACP1 + H+ + malonyl-CoA → pmet_r_0192  (cytoplasm)
   Genes: FAS1 or FAS2 or MCT1

15. Malonyl-CoA:[acyl-carrier-protein] S-malonyltransferase (No1) (r_0192No1)
   2.7778e-06 prot_W0TAW0 + pmet_r_0192 → carboxyacetyl-ACP + coenzyme A  (cytoplasm)
   Genes: FAS1

16. dodecanoyl-[acyl-carrier-protein]:malonyl-[acyl-carrier-protein] C-acyltransferase (decarboxylating) (arm) (arm_r_0229)
   carboxyacetyl-ACP + dodecanoyl-[acp] → pmet_r_0229  (cytoplasm)
   Genes: CEM1 or FAS1 or FAS2

17. dodecanoyl-[acyl-carrier-protein]:malonyl-[acyl-carrier-protein] C-acyltransferase (decarboxylating) (No1) (r_0229No1)
   5.0413e-07 prot_W0TEG5 + pmet_r_0229 → 3-oxotetradecanoyl-[acp] + ACP1 + carbon dioxide  (cytoplasm)
   Genes: CEM1

18. H2O[c]+tetradecanoyl-[acp][c]<=>ACP1[c]+myristate[c] (reversible) (No1) (r_0266_REVNo1)
   ACP1 + H+ + myristate + 1.382e-10 prot_W0TAW0 → H2O + tetradecanoyl-[acp]  (cytoplasm)
   Genes: FAS1

19. Tetradecanoyl-[acyl-carrier protein]:malonyl-CoA C-acyltransferase(decarboxylating, oxoacyl- and enoyl-reducing) (arm) (arm_r_0251)
   NAD + tetradecanoyl-[acp] → pmet_r_0251  (cytoplasm)
   Genes: FAS1 or FAS2

20. Tetradecanoyl-[acyl-carrier protein]:malonyl-CoA C-acyltransferase(decarboxylating, oxoacyl- and enoyl-reducing) (No1) (r_0251No1)
   1.382e-10 prot_W0TAW0 + pmet_r_0251 → H+ + NADH + trans-tetradec-2-enoyl-[acp]  (cytoplasm)
   Genes: FAS1

21. (3R)-3-Hydroxypalmitoyl-[acyl-carrier-protein] hydro-lyase (reversible) (arm) (arm_r_0223_REV)
   H2O + trans-tetradec-2-enoyl-[acp] → pmet_r_0223_REV  (cytoplasm)
   Genes: FAS1 or FAS2

22. (3R)-3-Hydroxypalmitoyl-[acyl-carrier-protein] hydro-lyase (reversible) (No1) (r_0223_REVNo1)
   1.382e-10 prot_W0TAW0 + pmet_r_0223_REV → (3R)-3-hydroxytetradecanoyl-[acp]  (cytoplasm)
   Genes: FAS1

23. (3R)-3-Hydroxytetradecanoyl-[acyl-carrier-protein]:NADP+ oxidoreductase (arm) (arm_r_0222)
   (3R)-3-hydroxytetradecanoyl-[acp] + NADP(+) → pmet_r_0222  (cytoplasm)
   Genes: FAS1 or FAS2

24. (3R)-3-Hydroxytetradecanoyl-[acyl-carrier-protein]:NADP+ oxidoreductase (No1) (r_0222No1)
   1.382e-10 prot_W0TAW0 + pmet_r_0222 → 3-oxotetradecanoyl-[acp] + H+ + NADPH  (cytoplasm)
   Genes: FAS1

25. (3R)-3-Hydroxytetradecanoyl-[acyl-carrier-protein]:NADP+ oxidoreductase (reversible) (arm) (arm_r_0222_REV)
   3-oxotetradecanoyl-[acp] + H+ + NADPH → pmet_r_0222_REV  (cytoplasm)
   Genes: FAS1 or FAS2

26. (3R)-3-Hydroxytetradecanoyl-[acyl-carrier-protein]:NADP+ oxidoreductase (reversible) (No1) (r_0222_REVNo1)
   1.382e-10 prot_W0TAW0 + pmet_r_0222_REV → (3R)-3-hydroxytetradecanoyl-[acp] + NADP(+)  (cytoplasm)
   Genes: FAS1

27. Butyryl-[acyl-carrier protein]:malonyl-CoA C-acyltransferase(decarboxylating, oxoacyl- and enoyl-reducing and thioester-hydrolysing) (No1) (r_0208No1)
   butyryl-[acp] + NADP(+) + 7.215e-06 prot_W0TD46 → but-2-enoyl-[acp] + H+ + NADPH  (cytoplasm)
   Genes: ETR1

28. (3R)-3-Hydroxybutanoyl-[acyl-carrier-protein] hydro-lyase (reversible) (No1) (r_0204_REVNo1)
   but-2-enoyl-[acp] + H2O + 1.382e-10 prot_W0TAW0 → (3R)-3-hydroxybutanoyl-[acp]  (cytoplasm)
   Genes: FAS1

29. (3R)-3-Hydroxybutanoyl-[acyl-carrier-protein] hydro-lyase (No1) (r_0204No1)
   (3R)-3-hydroxybutanoyl-[acp] + 1.382e-10 prot_W0TAW0 → but-2-enoyl-[acp] + H2O  (cytoplasm)
   Genes: FAS1

30. Butyryl-[acyl-carrier protein]:malonyl-CoA C-acyltransferase(decarboxylating, oxoacyl- and enoyl-reducing) (reversible) (arm) (arm_r_0206_REV)
   but-2-enoyl-[acp] + H+ + NADH → pmet_r_0206_REV  (cytoplasm)
   Genes: FAS1 or FAS2

31. Butyryl-[acyl-carrier protein]:malonyl-CoA C-acyltransferase(decarboxylating, oxoacyl- and enoyl-reducing) (reversible) (No1) (r_0206_REVNo1)
   1.382e-10 prot_W0TAW0 + pmet_r_0206_REV → butyryl-[acp] + NAD  (cytoplasm)
   Genes: FAS1

32. Butyryl-[acyl-carrier protein]:malonyl-CoA C-acyltransferase(decarboxylating, oxoacyl- and enoyl-reducing) (arm) (arm_r_0206)
   butyryl-[acp] + NAD → pmet_r_0206  (cytoplasm)
   Genes: FAS1 or FAS2

33. Butyryl-[acyl-carrier protein]:malonyl-CoA C-acyltransferase(decarboxylating, oxoacyl- and enoyl-reducing) (No1) (r_0206No1)
   1.382e-10 prot_W0TAW0 + pmet_r_0206 → but-2-enoyl-[acp] + H+ + NADH  (cytoplasm)
   Genes: FAS1

34. Butyryl-[acyl-carrier protein]:malonyl-CoA C-acyltransferase(decarboxylating, oxoacyl- and enoyl-reducing and thioester-hydrolysing) (reversible) (No1) (r_0208_REVNo1)
   but-2-enoyl-[acp] + H+ + NADPH + 0.0064599 prot_W0TD46 → butyryl-[acp] + NADP(+)  (cytoplasm)
   Genes: ETR1

35. (3R)-3-Hydroxybutanoyl-[acyl-carrier protein]:NADP+ oxidoreductase (No1) (r_0210No1)
   (3R)-3-hydroxybutanoyl-[acp] + NADP(+) + 5.0413e-07 prot_W0TEK0 → acetoacetyl-[acp] + H+ + NADPH  (cytoplasm)
   Genes: FAS2

36. (3R)-3-Hydroxybutanoyl-[acyl-carrier protein]:NADP+ oxidoreductase (reversible) (No1) (r_0210_REVNo1)
   acetoacetyl-[acp] + H+ + NADPH + 2.3641e-06 prot_W0TEK0 → (3R)-3-hydroxybutanoyl-[acp] + NADP(+)  (cytoplasm)
   Genes: FAS2

37. (3R)-3-Hydroxydecanoyl-[acyl-carrier-protein]:NADP+ oxidoreductase (arm) (arm_r_0212)
   (3R)-3-hydroxydecanoyl-[acp] + NADP(+) → pmet_r_0212  (cytoplasm)
   Genes: FAS1 or FAS2

38. (3R)-3-Hydroxydecanoyl-[acyl-carrier-protein]:NADP+ oxidoreductase (No1) (r_0212No1)
   1.382e-10 prot_W0TAW0 + pmet_r_0212 → 3-oxodecanoyl-[acp] + H+ + NADPH  (cytoplasm)
   Genes: FAS1

39. (3R)-3-Hydroxydecanoyl-[acyl-carrier-protein]:NADP+ oxidoreductase (reversible) (arm) (arm_r_0212_REV)
   3-oxodecanoyl-[acp] + H+ + NADPH → pmet_r_0212_REV  (cytoplasm)
   Genes: FAS1 or FAS2

40. (3R)-3-Hydroxydecanoyl-[acyl-carrier-protein]:NADP+ oxidoreductase (reversible) (No1) (r_0212_REVNo1)
   1.382e-10 prot_W0TAW0 + pmet_r_0212_REV → (3R)-3-hydroxydecanoyl-[acp] + NADP(+)  (cytoplasm)
   Genes: FAS1

41. (3R)-3-Hydroxyoctanoyl-[acyl-carrier-protein]:NADP+ oxidoreductase (arm) (arm_r_0216)
   (3R)-3-hydroxyoctanoyl-[acp] + NADP(+) → pmet_r_0216  (cytoplasm)
   Genes: FAS1 or FAS2

42. (3R)-3-Hydroxyoctanoyl-[acyl-carrier-protein]:NADP+ oxidoreductase (No1) (r_0216No1)
   1.382e-10 prot_W0TAW0 + pmet_r_0216 → 3-oxooctanoyl-[acp] + H+ + NADPH  (cytoplasm)
   Genes: FAS1

43. (3R)-3-Hydroxyoctanoyl-[acyl-carrier-protein]:NADP+ oxidoreductase (reversible) (arm) (arm_r_0216_REV)
   3-oxooctanoyl-[acp] + H+ + NADPH → pmet_r_0216_REV  (cytoplasm)
   Genes: FAS1 or FAS2

44. (3R)-3-Hydroxyoctanoyl-[acyl-carrier-protein]:NADP+ oxidoreductase (reversible) (No1) (r_0216_REVNo1)
   1.382e-10 prot_W0TAW0 + pmet_r_0216_REV → (3R)-3-hydroxyoctanoyl-[acp] + NADP(+)  (cytoplasm)
   Genes: FAS1

45. (3R)-3-Hydroxypalmitoyl-[acyl-carrier-protein]:NADP+ oxidoreductase (arm) (arm_r_0219)
   (3R)-3-hydroxypalmitoyl-[acp] + NADP(+) → pmet_r_0219  (cytoplasm)
   Genes: FAS1 or FAS2

46. (3R)-3-Hydroxypalmitoyl-[acyl-carrier-protein]:NADP+ oxidoreductase (No1) (r_0219No1)
   1.382e-10 prot_W0TAW0 + pmet_r_0219 → 3-oxohexadecanoyl-[acp] + H+ + NADPH  (cytoplasm)
   Genes: FAS1

47. (3R)-3-Hydroxypalmitoyl-[acyl-carrier-protein]:NADP+ oxidoreductase (reversible) (arm) (arm_r_0219_REV)
   3-oxohexadecanoyl-[acp] + H+ + NADPH → pmet_r_0219_REV  (cytoplasm)
   Genes: FAS1 or FAS2

48. (3R)-3-Hydroxypalmitoyl-[acyl-carrier-protein]:NADP+ oxidoreductase (reversible) (No1) (r_0219_REVNo1)
   1.382e-10 prot_W0TAW0 + pmet_r_0219_REV → (3R)-3-hydroxypalmitoyl-[acp] + NADP(+)  (cytoplasm)
   Genes: FAS1

49. Dodecanoyl-[acyl-carrier protein]: malonyl-CoA C-acyltransferase(decarboxylating, oxoacyl- and enoyl-reducing and thioester-hydrolysing) (No1) (r_0227No1)
   dodecanoyl-[acp] + NADP(+) + 7.215e-06 prot_W0TD46 → H+ + NADPH + trans-dodec-2-enoyl-[acp]  (cytoplasm)
   Genes: ETR1

50. Dodecanoyl-[acyl-carrier protein]:malonyl-CoA C-acyltransferase(decarboxylating, oxoacyl- and enoyl-reducing) (reversible) (arm) (arm_r_0225_REV)
   H+ + NADH + trans-dodec-2-enoyl-[acp] → pmet_r_0225_REV  (cytoplasm)
   Genes: FAS1 or FAS2

51. Dodecanoyl-[acyl-carrier protein]:malonyl-CoA C-acyltransferase(decarboxylating, oxoacyl- and enoyl-reducing) (reversible) (No1) (r_0225_REVNo1)
   1.382e-10 prot_W0TAW0 + pmet_r_0225_REV → dodecanoyl-[acp] + NAD  (cytoplasm)
   Genes: FAS1

52. Dodecanoyl-[acyl-carrier-protein] hydrolase (No1) (r_0197No1)
   dodecanoyl-[acp] + H2O + 1.382e-10 prot_W0TAW0 → ACP1 + H+ + laurate  (cytoplasm)
   Genes: FAS1

53. Dodecanoyl-[acyl-carrier protein]:malonyl-CoA C-acyltransferase(decarboxylating, oxoacyl- and enoyl-reducing) (arm) (arm_r_0225)
   dodecanoyl-[acp] + NAD → pmet_r_0225  (cytoplasm)
   Genes: FAS1 or FAS2

54. Dodecanoyl-[acyl-carrier protein]:malonyl-CoA C-acyltransferase(decarboxylating, oxoacyl- and enoyl-reducing) (No1) (r_0225No1)
   1.382e-10 prot_W0TAW0 + pmet_r_0225 → H+ + NADH + trans-dodec-2-enoyl-[acp]  (cytoplasm)
   Genes: FAS1

55. Dodecanoyl-[acyl-carrier protein]: malonyl-CoA C-acyltransferase(decarboxylating, oxoacyl- and enoyl-reducing and thioester-hydrolysing) (reversible) (No1) (r_0227_REVNo1)
   H+ + NADPH + trans-dodec-2-enoyl-[acp] + 0.0064599 prot_W0TD46 → dodecanoyl-[acp] + NADP(+)  (cytoplasm)
   Genes: ETR1

56. (3R)-3-Hydroxyhexanoyl-[acyl-carrier-protein]:NADP+ oxidoreductase (arm) (arm_r_0231)
   (R)-3-hydroxyhexanoyl-[acp] + NADP(+) → pmet_r_0231  (cytoplasm)
   Genes: FAS1 or FAS2

57. (3R)-3-Hydroxyhexanoyl-[acyl-carrier-protein]:NADP+ oxidoreductase (No1) (r_0231No1)
   1.382e-10 prot_W0TAW0 + pmet_r_0231 → 3-oxohexanoyl-[acp] + H+ + NADPH  (cytoplasm)
   Genes: FAS1

58. (3R)-3-Hydroxyhexanoyl-[acyl-carrier-protein]:NADP+ oxidoreductase (reversible) (arm) (arm_r_0231_REV)
   3-oxohexanoyl-[acp] + H+ + NADPH → pmet_r_0231_REV  (cytoplasm)
   Genes: FAS1 or FAS2

59. (3R)-3-Hydroxyhexanoyl-[acyl-carrier-protein]:NADP+ oxidoreductase (reversible) (No1) (r_0231_REVNo1)
   1.382e-10 prot_W0TAW0 + pmet_r_0231_REV → (R)-3-hydroxyhexanoyl-[acp] + NADP(+)  (cytoplasm)
   Genes: FAS1

60. Hexanoyl-[acyl-carrier protein]:oxoacyl- and enoyl-reducing and thioester-hydrolysing) (No1) (r_0236No1)
   hexanoyl-[acp] + NADP(+) + 7.215e-06 prot_W0TD46 → H+ + NADPH + trans-hex-2-enoyl-[acp]  (cytoplasm)
   Genes: ETR1

61. (3R)-3-Hydroxybutanoyl-[acyl-carrier-protein] hydro-lyase (reversible) (arm) (arm_r_0232_REV)
   H2O + trans-hex-2-enoyl-[acp] → pmet_r_0232_REV  (cytoplasm)
   Genes: FAS1 or FAS2

62. (3R)-3-Hydroxybutanoyl-[acyl-carrier-protein] hydro-lyase (reversible) (No1) (r_0232_REVNo1)
   1.382e-10 prot_W0TAW0 + pmet_r_0232_REV → (R)-3-hydroxyhexanoyl-[acp]  (cytoplasm)
   Genes: FAS1

63. (3R)-3-Hydroxybutanoyl-[acyl-carrier-protein] hydro-lyase (arm) (arm_r_0232)
   (R)-3-hydroxyhexanoyl-[acp] → pmet_r_0232  (cytoplasm)
   Genes: FAS1 or FAS2

64. (3R)-3-Hydroxybutanoyl-[acyl-carrier-protein] hydro-lyase (No1) (r_0232No1)
   1.382e-10 prot_W0TAW0 + pmet_r_0232 → H2O + trans-hex-2-enoyl-[acp]  (cytoplasm)
   Genes: FAS1

65. Hexanoyl-[acyl-carrier protein]:malonyl-CoA C-acyltransferase(decarboxylating, oxoacyl- and enoyl-reducing) (reversible) (arm) (arm_r_0234_REV)
   H+ + NADH + trans-hex-2-enoyl-[acp] → pmet_r_0234_REV  (cytoplasm)
   Genes: FAS1 or FAS2

66. Hexanoyl-[acyl-carrier protein]:malonyl-CoA C-acyltransferase(decarboxylating, oxoacyl- and enoyl-reducing) (reversible) (No1) (r_0234_REVNo1)
   1.382e-10 prot_W0TAW0 + pmet_r_0234_REV → hexanoyl-[acp] + NAD  (cytoplasm)
   Genes: FAS1

67. Hexanoyl-[acyl-carrier protein]:malonyl-CoA C-acyltransferase(decarboxylating, oxoacyl- and enoyl-reducing) (arm) (arm_r_0234)
   hexanoyl-[acp] + NAD → pmet_r_0234  (cytoplasm)
   Genes: FAS1 or FAS2

68. Hexanoyl-[acyl-carrier protein]:malonyl-CoA C-acyltransferase(decarboxylating, oxoacyl- and enoyl-reducing) (No1) (r_0234No1)
   1.382e-10 prot_W0TAW0 + pmet_r_0234 → H+ + NADH + trans-hex-2-enoyl-[acp]  (cytoplasm)
   Genes: FAS1

69. Hexanoyl-[acyl-carrier protein]:oxoacyl- and enoyl-reducing and thioester-hydrolysing) (reversible) (No1) (r_0236_REVNo1)
   H+ + NADPH + trans-hex-2-enoyl-[acp] + 0.0064599 prot_W0TD46 → hexanoyl-[acp] + NADP(+)  (cytoplasm)
   Genes: ETR1

70. Octanoyl-[acyl-carrier protein]:malonyl-CoA C-acyltransferase(decarboxylating, oxoacyl- and enoyl-reducing and thioester-hydrolysing) (No1) (r_0241No1)
   NADP(+) + octanoyl-ACP + 7.215e-06 prot_W0TD46 → H+ + NADPH + trans-oct-2-enoyl-[acp]  (cytoplasm)
   Genes: ETR1

71. (3R)-3-Hydroxybutanoyl-[acyl-carrier-protein] hydro-lyase; (reversible) (arm) (arm_r_0217_REV)
   H2O + trans-oct-2-enoyl-[acp] → pmet_r_0217_REV  (cytoplasm)
   Genes: FAS1 or FAS2

72. (3R)-3-Hydroxybutanoyl-[acyl-carrier-protein] hydro-lyase; (reversible) (No1) (r_0217_REVNo1)
   1.382e-10 prot_W0TAW0 + pmet_r_0217_REV → (3R)-3-hydroxyoctanoyl-[acp]  (cytoplasm)
   Genes: FAS1

73. (3R)-3-Hydroxybutanoyl-[acyl-carrier-protein] hydro-lyase; (arm) (arm_r_0217)
   (3R)-3-hydroxyoctanoyl-[acp] → pmet_r_0217  (cytoplasm)
   Genes: FAS1 or FAS2

74. (3R)-3-Hydroxybutanoyl-[acyl-carrier-protein] hydro-lyase; (No1) (r_0217No1)
   1.382e-10 prot_W0TAW0 + pmet_r_0217 → H2O + trans-oct-2-enoyl-[acp]  (cytoplasm)
   Genes: FAS1

75. Octanoyl-[acyl-carrier protein]:malonyl-CoA C-acyltransferase(decarboxylating, oxoacyl- and enoyl-reducing) (reversible) (arm) (arm_r_0239_REV)
   H+ + NADH + trans-oct-2-enoyl-[acp] → pmet_r_0239_REV  (cytoplasm)
   Genes: FAS1 or FAS2

76. Octanoyl-[acyl-carrier protein]:malonyl-CoA C-acyltransferase(decarboxylating, oxoacyl- and enoyl-reducing) (reversible) (No1) (r_0239_REVNo1)
   1.382e-10 prot_W0TAW0 + pmet_r_0239_REV → NAD + octanoyl-ACP  (cytoplasm)
   Genes: FAS1

77. Octanoyl-[acyl-carrier protein]:malonyl-CoA C-acyltransferase(decarboxylating, oxoacyl- and enoyl-reducing) (arm) (arm_r_0239)
   NAD + octanoyl-ACP → pmet_r_0239  (cytoplasm)
   Genes: FAS1 or FAS2

78. Octanoyl-[acyl-carrier protein]:malonyl-CoA C-acyltransferase(decarboxylating, oxoacyl- and enoyl-reducing) (No1) (r_0239No1)
   1.382e-10 prot_W0TAW0 + pmet_r_0239 → H+ + NADH + trans-oct-2-enoyl-[acp]  (cytoplasm)
   Genes: FAS1

79. Octanoyl-[acyl-carrier protein]:malonyl-CoA C-acyltransferase(decarboxylating, oxoacyl- and enoyl-reducing and thioester-hydrolysing) (reversible) (No1) (r_0241_REVNo1)
   H+ + NADPH + trans-oct-2-enoyl-[acp] + 0.0064599 prot_W0TD46 → NADP(+) + octanoyl-ACP  (cytoplasm)
   Genes: ETR1

80. Decanoyl-[acyl-carrier protein]:malonyl-CoA C-acyltransferase(decarboxylating, oxoacyl- and enoyl-reducing and thioester-hydrolysing) (No1) (r_0246No1)
   decanoyl-[acp] + NADP(+) + 7.215e-06 prot_W0TD46 → H+ + NADPH + trans-dec-2-enoyl-[acp]  (cytoplasm)
   Genes: ETR1

81. (3R)-3-Hydroxybutanoyl-[acyl-carrier-protein] hydro-lyase (reversible) (arm) (arm_r_0214_REV)
   H2O + trans-dec-2-enoyl-[acp] → pmet_r_0214_REV  (cytoplasm)
   Genes: FAS1 or FAS2

82. (3R)-3-Hydroxybutanoyl-[acyl-carrier-protein] hydro-lyase (reversible) (No1) (r_0214_REVNo1)
   1.382e-10 prot_W0TAW0 + pmet_r_0214_REV → (3R)-3-hydroxydecanoyl-[acp]  (cytoplasm)
   Genes: FAS1

83. (3R)-3-Hydroxybutanoyl-[acyl-carrier-protein] hydro-lyase (arm) (arm_r_0214)
   (3R)-3-hydroxydecanoyl-[acp] → pmet_r_0214  (cytoplasm)
   Genes: FAS1 or FAS2

84. (3R)-3-Hydroxybutanoyl-[acyl-carrier-protein] hydro-lyase (No1) (r_0214No1)
   1.382e-10 prot_W0TAW0 + pmet_r_0214 → H2O + trans-dec-2-enoyl-[acp]  (cytoplasm)
   Genes: FAS1

85. Decanoyl-[acyl-carrier protein]:malonyl-CoA C-acyltransferase(decarboxylating, oxoacyl- and enoyl-reducing) (reversible) (arm) (arm_r_0244_REV)
   H+ + NADH + trans-dec-2-enoyl-[acp] → pmet_r_0244_REV  (cytoplasm)
   Genes: FAS1 or FAS2

86. Decanoyl-[acyl-carrier protein]:malonyl-CoA C-acyltransferase(decarboxylating, oxoacyl- and enoyl-reducing) (reversible) (No1) (r_0244_REVNo1)
   1.382e-10 prot_W0TAW0 + pmet_r_0244_REV → decanoyl-[acp] + NAD  (cytoplasm)
   Genes: FAS1

87. Decanoyl-[acyl-carrier protein]:malonyl-CoA C-acyltransferase(decarboxylating, oxoacyl- and enoyl-reducing) (arm) (arm_r_0244)
   decanoyl-[acp] + NAD → pmet_r_0244  (cytoplasm)
   Genes: FAS1 or FAS2

88. Decanoyl-[acyl-carrier protein]:malonyl-CoA C-acyltransferase(decarboxylating, oxoacyl- and enoyl-reducing) (No1) (r_0244No1)
   1.382e-10 prot_W0TAW0 + pmet_r_0244 → H+ + NADH + trans-dec-2-enoyl-[acp]  (cytoplasm)
   Genes: FAS1

89. Decanoyl-[acyl-carrier protein]:malonyl-CoA C-acyltransferase(decarboxylating, oxoacyl- and enoyl-reducing and thioester-hydrolysing) (reversible) (No1) (r_0246_REVNo1)
   H+ + NADPH + trans-dec-2-enoyl-[acp] + 0.0064599 prot_W0TD46 → decanoyl-[acp] + NADP(+)  (cytoplasm)
   Genes: ETR1

90. (3R)-3-Hydroxydodecanoyl-[acyl-carrier-protein]:NADP+ oxidoreductase (arm) (arm_r_0249)
   (R)-3-hydroxydodecanoyl-[acp] + NADP(+) → pmet_r_0249  (cytoplasm)
   Genes: FAS1 or FAS2

91. (3R)-3-Hydroxydodecanoyl-[acyl-carrier-protein]:NADP+ oxidoreductase (No1) (r_0249No1)
   1.382e-10 prot_W0TAW0 + pmet_r_0249 → 3-oxododecanoyl-[acp] + H+ + NADPH  (cytoplasm)
   Genes: FAS1

92. (3R)-3-Hydroxydodecanoyl-[acyl-carrier-protein]:NADP+ oxidoreductase (reversible) (arm) (arm_r_0249_REV)
   3-oxododecanoyl-[acp] + H+ + NADPH → pmet_r_0249_REV  (cytoplasm)
   Genes: FAS1 or FAS2

93. (3R)-3-Hydroxydodecanoyl-[acyl-carrier-protein]:NADP+ oxidoreductase (reversible) (No1) (r_0249_REVNo1)
   1.382e-10 prot_W0TAW0 + pmet_r_0249_REV → (R)-3-hydroxydodecanoyl-[acp] + NADP(+)  (cytoplasm)
   Genes: FAS1

94. Tetradecanoyl-[acyl-carrier protein]:malonyl-CoA C-acyltransferase(decarboxylating, oxoacyl- and enoyl-reducing and thioester-hydrolysing) (No1) (r_0253No1)
   NADP(+) + tetradecanoyl-[acp] + 7.215e-06 prot_W0TD46 → H+ + NADPH + trans-tetradec-2-enoyl-[acp]  (cytoplasm)
   Genes: ETR1

95. Tetradecanoyl-[acyl-carrier protein]:malonyl-CoA C-acyltransferase(decarboxylating, oxoacyl- and enoyl-reducing) (reversible) (arm) (arm_r_0251_REV)
   H+ + NADH + trans-tetradec-2-enoyl-[acp] → pmet_r_0251_REV  (cytoplasm)
   Genes: FAS1 or FAS2

96. Tetradecanoyl-[acyl-carrier protein]:malonyl-CoA C-acyltransferase(decarboxylating, oxoacyl- and enoyl-reducing) (reversible) (No1) (r_0251_REVNo1)
   1.382e-10 prot_W0TAW0 + pmet_r_0251_REV → NAD + tetradecanoyl-[acp]  (cytoplasm)
   Genes: FAS1

97. Tetradecanoyl-[acyl-carrier protein]:malonyl-[acyl-carrier-protein] C-acyltransferase (decarboxylating) (arm) (arm_r_0255)
   carboxyacetyl-ACP + tetradecanoyl-[acp] → pmet_r_0255  (cytoplasm)
   Genes: CEM1 or FAS1 or FAS2

98. Tetradecanoyl-[acyl-carrier protein]:malonyl-[acyl-carrier-protein] C-acyltransferase (decarboxylating) (No1) (r_0255No1)
   5.0413e-07 prot_W0TEG5 + pmet_r_0255 → 3-oxohexadecanoyl-[acp] + ACP1 + carbon dioxide  (cytoplasm)
   Genes: CEM1

99. Tetradecanoyl-[acyl-carrier protein]:malonyl-[acyl-carrier-protein] C-acyltransferase (decarboxylating) (No2) (r_0255No2)
   1.382e-10 prot_W0TAW0 + pmet_r_0255 → 3-oxohexadecanoyl-[acp] + ACP1 + carbon dioxide  (cytoplasm)
   Genes: FAS1

100. Tetradecanoyl-[acyl-carrier protein]:malonyl-[acyl-carrier-protein] C-acyltransferase (decarboxylating) (No3) (r_0255No3)
   5.0413e-07 prot_W0TEK0 + pmet_r_0255 → 3-oxohexadecanoyl-[acp] + ACP1 + carbon dioxide  (cytoplasm)
   Genes: FAS2

101. H2O[c]+tetradecanoyl-[acp][c]<=>ACP1[c]+myristate[c] (No1) (r_0266No1)
   H2O + tetradecanoyl-[acp] + 1.382e-10 prot_W0TAW0 → ACP1 + H+ + myristate  (cytoplasm)
   Genes: FAS1

102. Tetradecanoyl-[acyl-carrier protein]:malonyl-CoA C-acyltransferase(decarboxylating, oxoacyl- and enoyl-reducing) (reversible) (No2) (r_0251_REVNo2)
   5.0413e-07 prot_W0TEK0 + pmet_r_0251_REV → NAD + tetradecanoyl-[acp]  (cytoplasm)
   Genes: FAS2

103. Tetradecanoyl-[acyl-carrier protein]:malonyl-CoA C-acyltransferase(decarboxylating, oxoacyl- and enoyl-reducing and thioester-hydrolysing) (reversible) (No1) (r_0253_REVNo1)
   H+ + NADPH + trans-tetradec-2-enoyl-[acp] + 0.0064599 prot_W0TD46 → NADP(+) + tetradecanoyl-[acp]  (cytoplasm)
   Genes: ETR1

104. Hexadecanoyl-[acyl-carrier protein:malonyl-CoA C-acyltransferase(decarboxylating, oxoacyl- and enoyl-reducing and thioester-hydrolysing) (No1) (r_0258No1)
   hexadecanoyl-[acp] + NADP(+) + 7.215e-06 prot_W0TD46 → H+ + NADPH + trans-hexadec-2-enoyl-[acp]  (cytoplasm)
   Genes: ETR1

105. (3R)-3-Hydroxypalmitoyl-[acyl-carrier-protein] hydro-lyase (reversible) (arm) (arm_r_0220_REV)
   H2O + trans-hexadec-2-enoyl-[acp] → pmet_r_0220_REV  (cytoplasm)
   Genes: FAS1 or FAS2

106. (3R)-3-Hydroxypalmitoyl-[acyl-carrier-protein] hydro-lyase (reversible) (No1) (r_0220_REVNo1)
   1.382e-10 prot_W0TAW0 + pmet_r_0220_REV → (3R)-3-hydroxypalmitoyl-[acp]  (cytoplasm)
   Genes: FAS1

107. (3R)-3-Hydroxypalmitoyl-[acyl-carrier-protein] hydro-lyase (arm) (arm_r_0220)
   (3R)-3-hydroxypalmitoyl-[acp] → pmet_r_0220  (cytoplasm)
   Genes: FAS1 or FAS2

108. (3R)-3-Hydroxypalmitoyl-[acyl-carrier-protein] hydro-lyase (No1) (r_0220No1)
   1.382e-10 prot_W0TAW0 + pmet_r_0220 → H2O + trans-hexadec-2-enoyl-[acp]  (cytoplasm)
   Genes: FAS1

109. Hexadecanoyl-[acyl-carrier protein]:malonyl-CoA C-acyltransferase(decarboxylating, oxoacyl- and enoyl-reducing) (reversible) (arm) (arm_r_0256_REV)
   H+ + NADH + trans-hexadec-2-enoyl-[acp] → pmet_r_0256_REV  (cytoplasm)
   Genes: FAS1 or FAS2

110. Hexadecanoyl-[acyl-carrier protein]:malonyl-CoA C-acyltransferase(decarboxylating, oxoacyl- and enoyl-reducing) (reversible) (No1) (r_0256_REVNo1)
   1.382e-10 prot_W0TAW0 + pmet_r_0256_REV → hexadecanoyl-[acp] + NAD  (cytoplasm)
   Genes: FAS1

111. H+[c]+hexadecanoyl-[acp][c]+NADH[c]+oxygen[c]=>2 H2O[c]+hexadecenoyl-[acp][c]+NAD[c] (r_0267), EC 1.14.19.2
   H+ + hexadecanoyl-[acp] + NADH + oxygen → 2 H2O + hexadecenoyl-[acp] + NAD  (cytoplasm)

112. H2O[c]+hexadecenoyl-[acp][c]=>ACP1[c]+palmitoleate[c] (No1) (r_0268No1)
   H2O + hexadecenoyl-[acp] + 1.382e-10 prot_W0TAW0 → ACP1 + H+ + palmitoleate  (cytoplasm)
   Genes: FAS1

113. Oleoyl-[acyl-carrier protein] hydrolase (No1) (r_0194No1)
   H2O + hexadecanoyl-[acp] + 1.382e-10 prot_W0TAW0 → ACP1 + H+ + palmitate  (cytoplasm)
   Genes: FAS1

114. Hexadecanoyl-[acyl-carrier protein]:malonyl-CoA C-acyltransferase(decarboxylating, oxoacyl- and enoyl-reducing) (arm) (arm_r_0256)
   hexadecanoyl-[acp] + NAD → pmet_r_0256  (cytoplasm)
   Genes: FAS1 or FAS2

115. Hexadecanoyl-[acyl-carrier protein]:malonyl-CoA C-acyltransferase(decarboxylating, oxoacyl- and enoyl-reducing) (No1) (r_0256No1)
   1.382e-10 prot_W0TAW0 + pmet_r_0256 → H+ + NADH + trans-hexadec-2-enoyl-[acp]  (cytoplasm)
   Genes: FAS1

116. Hexadecanoyl-[acyl-carrier protein:malonyl-CoA C-acyltransferase(decarboxylating, oxoacyl- and enoyl-reducing and thioester-hydrolysing) (reversible) (No1) (r_0258_REVNo1)
   H+ + NADPH + trans-hexadec-2-enoyl-[acp] + 0.0064599 prot_W0TD46 → hexadecanoyl-[acp] + NADP(+)  (cytoplasm)
   Genes: ETR1

117. carboxyacetyl-ACP[c]+hexadecanoyl-[acp][c]=>3-oxostearoyl-[acp][c]+ACP1[c]+carbon dioxide[c] (arm) (arm_r_0260)
   carboxyacetyl-ACP + hexadecanoyl-[acp] → pmet_r_0260  (cytoplasm)
   Genes: CEM1 or FAS2

118. carboxyacetyl-ACP[c]+hexadecanoyl-[acp][c]=>3-oxostearoyl-[acp][c]+ACP1[c]+carbon dioxide[c] (No1) (r_0260No1)
   5.0413e-07 prot_W0TEG5 + pmet_r_0260 → 3-oxostearoyl-[acp] + ACP1 + carbon dioxide  (cytoplasm)
   Genes: CEM1

119. 3-oxostearoyl-[acp][c]+H+[c]+NADPH[c]=>3-hydroxyoctadecanoyl-[acp][c]+NADP(+)[c] (No1) (r_0261No1)
   3-oxostearoyl-[acp] + H+ + NADPH + 2.3641e-06 prot_W0TEK0 → 3-hydroxyoctadecanoyl-[acp] + NADP(+)  (cytoplasm)
   Genes: FAS2

120. 3-hydroxyoctadecanoyl-[acp][c]=>(2E)-octadecenoyl-[acp][c]+H2O[c] (r_0262), EC 4.2.1.-
   3-hydroxyoctadecanoyl-[acp] → (2E)-octadecenoyl-[acp] + H2O  (cytoplasm)

121. (2E)-octadecenoyl-[acp][c]+H+[c]+NADH[c]=>NAD[c]+octadecanoyl-[acp][c] (No1) (r_0263No1)
   (2E)-octadecenoyl-[acp] + H+ + NADH + 1.382e-10 prot_W0TAW0 → NAD + octadecanoyl-[acp]  (cytoplasm)
   Genes: FAS1

122. Acyl-[acyl-carrier-protein],hydrogen-donor:oxygen oxidoreductase (r_0196), EC 1.14.19.2
   H+ + NADH + octadecanoyl-[acp] + oxygen → 2 H2O + NAD + oleoyl-[acp]  (cytoplasm)

123. Oleoyl-[acyl-carrier-protein] hydrolase (No1) (r_0195No1)
   H2O + oleoyl-[acp] + 1.382e-10 prot_W0TAW0 → ACP1 + H+ + oleate  (cytoplasm)
   Genes: FAS1

124. H2O[c]+octadecanoyl-[acp][c]=>ACP1[c]+stearate[c] (No1) (r_0270No1)
   H2O + octadecanoyl-[acp] + 1.382e-10 prot_W0TAW0 → ACP1 + H+ + stearate  (cytoplasm)
   Genes: FAS1

125. carboxyacetyl-ACP[c]+hexadecanoyl-[acp][c]=>3-oxostearoyl-[acp][c]+ACP1[c]+carbon dioxide[c] (No2) (r_0260No2)
   5.0413e-07 prot_W0TEK0 + pmet_r_0260 → 3-oxostearoyl-[acp] + ACP1 + carbon dioxide  (cytoplasm)
   Genes: FAS2

126. Hexadecanoyl-[acyl-carrier protein]:malonyl-CoA C-acyltransferase(decarboxylating, oxoacyl- and enoyl-reducing) (No2) (r_0256No2)
   5.0413e-07 prot_W0TEK0 + pmet_r_0256 → H+ + NADH + trans-hexadec-2-enoyl-[acp]  (cytoplasm)
   Genes: FAS2

127. Hexadecanoyl-[acyl-carrier protein]:malonyl-CoA C-acyltransferase(decarboxylating, oxoacyl- and enoyl-reducing) (reversible) (No2) (r_0256_REVNo2)
   5.0413e-07 prot_W0TEK0 + pmet_r_0256_REV → hexadecanoyl-[acp] + NAD  (cytoplasm)
   Genes: FAS2

128. (3R)-3-Hydroxypalmitoyl-[acyl-carrier-protein] hydro-lyase (No2) (r_0220No2)
   5.0413e-07 prot_W0TEK0 + pmet_r_0220 → H2O + trans-hexadec-2-enoyl-[acp]  (cytoplasm)
   Genes: FAS2

129. (3R)-3-Hydroxypalmitoyl-[acyl-carrier-protein] hydro-lyase (reversible) (No2) (r_0220_REVNo2)
   5.0413e-07 prot_W0TEK0 + pmet_r_0220_REV → (3R)-3-hydroxypalmitoyl-[acp]  (cytoplasm)
   Genes: FAS2

130. (3R)-3-Hydroxybutanoyl-[acyl-carrier-protein] hydro-lyase (arm) (arm_r_0250)
   (R)-3-hydroxydodecanoyl-[acp] → pmet_r_0250  (cytoplasm)
   Genes: FAS1 or FAS2

131. (3R)-3-Hydroxybutanoyl-[acyl-carrier-protein] hydro-lyase (No1) (r_0250No1)
   1.382e-10 prot_W0TAW0 + pmet_r_0250 → H2O + trans-dodec-2-enoyl-[acp]  (cytoplasm)
   Genes: FAS1

132. (3R)-3-Hydroxybutanoyl-[acyl-carrier-protein] hydro-lyase (reversible) (arm) (arm_r_0250_REV)
   H2O + trans-dodec-2-enoyl-[acp] → pmet_r_0250_REV  (cytoplasm)
   Genes: FAS1 or FAS2

133. (3R)-3-Hydroxybutanoyl-[acyl-carrier-protein] hydro-lyase (reversible) (No1) (r_0250_REVNo1)
   1.382e-10 prot_W0TAW0 + pmet_r_0250_REV → (R)-3-hydroxydodecanoyl-[acp]  (cytoplasm)
   Genes: FAS1

134. (3R)-3-Hydroxybutanoyl-[acyl-carrier-protein] hydro-lyase (reversible) (No2) (r_0250_REVNo2)
   5.0413e-07 prot_W0TEK0 + pmet_r_0250_REV → (R)-3-hydroxydodecanoyl-[acp]  (cytoplasm)
   Genes: FAS2

135. (3R)-3-Hydroxybutanoyl-[acyl-carrier-protein] hydro-lyase (No2) (r_0250No2)
   5.0413e-07 prot_W0TEK0 + pmet_r_0250 → H2O + trans-dodec-2-enoyl-[acp]  (cytoplasm)
   Genes: FAS2

136. (3R)-3-Hydroxydodecanoyl-[acyl-carrier-protein]:NADP+ oxidoreductase (reversible) (No2) (r_0249_REVNo2)
   2.3641e-06 prot_W0TEK0 + pmet_r_0249_REV → (R)-3-hydroxydodecanoyl-[acp] + NADP(+)  (cytoplasm)
   Genes: FAS2

137. (3R)-3-Hydroxydodecanoyl-[acyl-carrier-protein]:NADP+ oxidoreductase (No2) (r_0249No2)
   5.0413e-07 prot_W0TEK0 + pmet_r_0249 → 3-oxododecanoyl-[acp] + H+ + NADPH  (cytoplasm)
   Genes: FAS2

138. Decanoyl-[acyl-carrier protein]:malonyl-[acyl-carrier-protein] C-acyltransferase (decarboxylating) (arm) (arm_r_0248)
   carboxyacetyl-ACP + decanoyl-[acp] → pmet_r_0248  (cytoplasm)
   Genes: CEM1 or FAS1 or FAS2

139. Decanoyl-[acyl-carrier protein]:malonyl-[acyl-carrier-protein] C-acyltransferase (decarboxylating) (No1) (r_0248No1)
   5.0413e-07 prot_W0TEG5 + pmet_r_0248 → 3-oxododecanoyl-[acp] + ACP1 + carbon dioxide  (cytoplasm)
   Genes: CEM1

140. Decanoyl-[acyl-carrier protein]:malonyl-[acyl-carrier-protein] C-acyltransferase (decarboxylating) (No2) (r_0248No2)
   1.382e-10 prot_W0TAW0 + pmet_r_0248 → 3-oxododecanoyl-[acp] + ACP1 + carbon dioxide  (cytoplasm)
   Genes: FAS1

141. Decanoyl-[acyl-carrier protein]:malonyl-[acyl-carrier-protein] C-acyltransferase (decarboxylating) (No3) (r_0248No3)
   5.0413e-07 prot_W0TEK0 + pmet_r_0248 → 3-oxododecanoyl-[acp] + ACP1 + carbon dioxide  (cytoplasm)
   Genes: FAS2

142. decanoyl-[acp][c]+H2O[c]=>ACP1[c]+decanoate[c] (No1) (r_0265No1)
   decanoyl-[acp] + H2O + 2.8374e-07 prot_W0TDB2 → ACP1 + decanoate + H+  (cytoplasm)
   Genes: KLMA_40090

143. Decanoyl-[acyl-carrier protein]:malonyl-CoA C-acyltransferase(decarboxylating, oxoacyl- and enoyl-reducing) (No2) (r_0244No2)
   5.0413e-07 prot_W0TEK0 + pmet_r_0244 → H+ + NADH + trans-dec-2-enoyl-[acp]  (cytoplasm)
   Genes: FAS2

144. Decanoyl-[acyl-carrier protein]:malonyl-CoA C-acyltransferase(decarboxylating, oxoacyl- and enoyl-reducing) (reversible) (No2) (r_0244_REVNo2)
   5.0413e-07 prot_W0TEK0 + pmet_r_0244_REV → decanoyl-[acp] + NAD  (cytoplasm)
   Genes: FAS2

145. (3R)-3-Hydroxybutanoyl-[acyl-carrier-protein] hydro-lyase (No2) (r_0214No2)
   5.0413e-07 prot_W0TEK0 + pmet_r_0214 → H2O + trans-dec-2-enoyl-[acp]  (cytoplasm)
   Genes: FAS2

146. (3R)-3-Hydroxybutanoyl-[acyl-carrier-protein] hydro-lyase (reversible) (No2) (r_0214_REVNo2)
   5.0413e-07 prot_W0TEK0 + pmet_r_0214_REV → (3R)-3-hydroxydecanoyl-[acp]  (cytoplasm)
   Genes: FAS2

147. Octanoyl-[acyl-carrier protein]:malonyl-[acyl-carrier-protein] C-acyltransferase (decarboxylating) (arm) (arm_r_0243)
   carboxyacetyl-ACP + octanoyl-ACP → pmet_r_0243  (cytoplasm)
   Genes: CEM1 or FAS1 or FAS2

148. Octanoyl-[acyl-carrier protein]:malonyl-[acyl-carrier-protein] C-acyltransferase (decarboxylating) (No1) (r_0243No1)
   5.0413e-07 prot_W0TEG5 + pmet_r_0243 → 3-oxodecanoyl-[acp] + ACP1 + carbon dioxide  (cytoplasm)
   Genes: CEM1

149. Octanoyl-[acyl-carrier protein]:malonyl-[acyl-carrier-protein] C-acyltransferase (decarboxylating) (No2) (r_0243No2)
   1.382e-10 prot_W0TAW0 + pmet_r_0243 → 3-oxodecanoyl-[acp] + ACP1 + carbon dioxide  (cytoplasm)
   Genes: FAS1

150. Octanoyl-[acyl-carrier protein]:malonyl-[acyl-carrier-protein] C-acyltransferase (decarboxylating) (No3) (r_0243No3)
   5.0413e-07 prot_W0TEK0 + pmet_r_0243 → 3-oxodecanoyl-[acp] + ACP1 + carbon dioxide  (cytoplasm)
   Genes: FAS2

151. Octanoyl-[acyl-carrier protein]:malonyl-CoA C-acyltransferase(decarboxylating, oxoacyl- and enoyl-reducing) (No2) (r_0239No2)
   5.0413e-07 prot_W0TEK0 + pmet_r_0239 → H+ + NADH + trans-oct-2-enoyl-[acp]  (cytoplasm)
   Genes: FAS2

152. Octanoyl-[acyl-carrier protein]:malonyl-CoA C-acyltransferase(decarboxylating, oxoacyl- and enoyl-reducing) (reversible) (No2) (r_0239_REVNo2)
   5.0413e-07 prot_W0TEK0 + pmet_r_0239_REV → NAD + octanoyl-ACP  (cytoplasm)
   Genes: FAS2

153. (3R)-3-Hydroxybutanoyl-[acyl-carrier-protein] hydro-lyase; (No2) (r_0217No2)
   5.0413e-07 prot_W0TEK0 + pmet_r_0217 → H2O + trans-oct-2-enoyl-[acp]  (cytoplasm)
   Genes: FAS2

154. (3R)-3-Hydroxybutanoyl-[acyl-carrier-protein] hydro-lyase; (reversible) (No2) (r_0217_REVNo2)
   5.0413e-07 prot_W0TEK0 + pmet_r_0217_REV → (3R)-3-hydroxyoctanoyl-[acp]  (cytoplasm)
   Genes: FAS2

155. hexanoyl-[acyl-carrier protein]:malonyl-[acyl-carrier-protein] C-acyltransferase (decarboxylating) (arm) (arm_r_0238)
   carboxyacetyl-ACP + hexanoyl-[acp] → pmet_r_0238  (cytoplasm)
   Genes: CEM1 or FAS1 or FAS2

156. hexanoyl-[acyl-carrier protein]:malonyl-[acyl-carrier-protein] C-acyltransferase (decarboxylating) (No1) (r_0238No1)
   5.0413e-07 prot_W0TEG5 + pmet_r_0238 → 3-oxooctanoyl-[acp] + ACP1 + carbon dioxide  (cytoplasm)
   Genes: CEM1

157. hexanoyl-[acyl-carrier protein]:malonyl-[acyl-carrier-protein] C-acyltransferase (decarboxylating) (No2) (r_0238No2)
   1.382e-10 prot_W0TAW0 + pmet_r_0238 → 3-oxooctanoyl-[acp] + ACP1 + carbon dioxide  (cytoplasm)
   Genes: FAS1

158. hexanoyl-[acyl-carrier protein]:malonyl-[acyl-carrier-protein] C-acyltransferase (decarboxylating) (No3) (r_0238No3)
   5.0413e-07 prot_W0TEK0 + pmet_r_0238 → 3-oxooctanoyl-[acp] + ACP1 + carbon dioxide  (cytoplasm)
   Genes: FAS2

159. Hexanoyl-[acyl-carrier protein]:malonyl-CoA C-acyltransferase(decarboxylating, oxoacyl- and enoyl-reducing) (No2) (r_0234No2)
   5.0413e-07 prot_W0TEK0 + pmet_r_0234 → H+ + NADH + trans-hex-2-enoyl-[acp]  (cytoplasm)
   Genes: FAS2

160. Hexanoyl-[acyl-carrier protein]:malonyl-CoA C-acyltransferase(decarboxylating, oxoacyl- and enoyl-reducing) (reversible) (No2) (r_0234_REVNo2)
   5.0413e-07 prot_W0TEK0 + pmet_r_0234_REV → hexanoyl-[acp] + NAD  (cytoplasm)
   Genes: FAS2